One subsystem of AGORA2 Enterococcus faecalis T6, a genome-scale metabolic model of Enterococcus faecalis T6, version 2.01: 17 reactions and 23 genes.

1. acetaldehyde dehydrogenase (acetylating), EC 1.2.1.10
   Acetaldehyde + CoA + NAD+ <-> Acetyl-CoA + H+ + NADH  (cytosol)
   Genes: WMM_RS07905 or WMM_RS11240

2. Acetyl-CoA:carbon-dioxide ligase (ADP-forming), EC 6.4.1.2
   Acetyl-CoA + Carboxybiotin-carboxyl-carrier protein -> Holocarboxylase (biotin covalent bound to Lys residue of apoC) + Malonyl-CoA  (cytosol)
   Genes: WMM_RS15635 and WMM_RS15640

3. Pyruvate-flavodoxin oxidoreductase (EC 1.2.7.-), EC 1.2.7.1
   Acetyl-CoA + CO2 + Reduced ferredoxin <-> CoA + Oxidized ferredoxin + H+ + Pyruvate  (cytosol)
   Genes: WMM_RS14265 or WMM_RS13000

4. pyruvate formate lyase, EC 2.3.1.54
   CoA + Pyruvate -> Acetyl-CoA + Formate  (cytosol)
   Genes: WMM_RS11185 or WMM_RS11180

5. phosphotransacetylase, EC 2.3.1.8
   Acetyl-CoA + phosphate <-> Acetyl phosphate + CoA  (cytosol)
   Genes: WMM_RS08165

6. acetate kinase, EC 2.7.2.1
   Acetate + ATP <-> Acetyl phosphate + ADP  (cytosol)
   Genes: WMM_RS12715

7. alcohol dehydrogenase (glycerol), EC 1.1.1.1
   D-Glyceraldehyde + H+ + NADH <-> Glycerol + NAD+  (cytosol)
   Genes: WMM_RS07905 or WMM_RS11285 or WMM_RS12185

8. alcohol dehydrogenase (butanol), EC 1.1.1.-
   butanol + NAD+ <-> Butanal + H+ + NADH  (cytosol)
   Genes: WMM_RS04305 and unknown gene

9. Dihydroxyacetone phosphotransferase, EC 2.7.1.121
   glycerone + Phosphoenolpyruvate -> Dihydroxyacetone phosphate + Pyruvate  (cytosol)
   Genes: WMM_RS10280 or WMM_RS10280 or WMM_RS10290 or WMM_RS10285

10. Methylglyoxal Synthase, EC 4.2.3.3
   Dihydroxyacetone phosphate -> methylglyoxal + phosphate  (cytosol)
   Genes: WMM_RS08100

11. Lactoylglutathione Lyase, EC 4.4.1.5
   Reduced glutathione + methylglyoxal -> (R)-S-lactoylglutathionate(1-)  (cytosol)
   Genes: WMM_RS09200

12. Hydroxyacylglutathione Hydrolase, EC 3.1.2.6
   H2O + (R)-S-lactoylglutathionate(1-) -> Reduced glutathione + H+ + D-lactate  (cytosol)
   Genes: WMM_RS13850

13. Lactaldehyde Dehydrogenase, EC 1.2.1.22
   H2O + (S)-lactaldehyde + NAD+ -> 2 H+ + L-lactate + NADH  (cytosol)
   Genes: WMM_RS04585

14. L-Lactate dehydrogenase, irreversible
   2 Ferricytochrome c + L-lactate -> 2 Ferrocytochrome C + 2 H+ + Pyruvate  (cytosol)
   Genes: WMM_RS06710 or WMM_RS04590

15. L-Lactate dehydrogenase (ubiquinone), EC 1.1.2.3
   L-lactate + Ubiquinone-8 -> Pyruvate + Ubiquinol-8  (cytosol)
   Genes: WMM_RS06710 or WMM_RS04590

16. L-Lactate dehydrogenase (menaquinone), EC 1.1.2.3
   L-lactate + Menaquinone 8 -> Menaquinol 8 + Pyruvate  (cytosol)
   Genes: WMM_RS04590 or WMM_RS06710

17. Malic Enzyme (NADP), EC 1.1.1.40
   L-malate + NADP+ -> CO2 + NADPH + Pyruvate  (cytosol)
   Genes: WMM_RS09525

Genes: WMM_RS07905, WMM_RS11240, WMM_RS15635, WMM_RS15640, WMM_RS12715, WMM_RS11285, WMM_RS12185, WMM_RS04305, WMM_RS10280, WMM_RS10290, WMM_RS10285, WMM_RS13850, WMM_RS04585, WMM_RS09200, WMM_RS06710, WMM_RS04590, WMM_RS09525, WMM_RS08100, WMM_RS11185, WMM_RS11180, WMM_RS14265, WMM_RS13000, WMM_RS08165

Subsystem: Pyruvate metabolism